# Cardiolipin Biosynthesis CL(22:6(4Z,7Z,10Z,13Z,16Z,19Z)/22:6(4Z,7Z,10Z,13Z,16Z,19Z)/20:5(5Z,8Z,11Z,14Z,17Z)/18:0) (SMP0288031)

Organism: Homo sapiens
Category: Metabolite Pathway / Metabolic

## Summary
Cardiolipin (CL) is an important component of the inner mitochondrial membrane where it constitutes about 20% of the total lipid composition. It is essential for the optimal function of numerous enzymes that are involved in mitochondrial energy metabolism (Wikipedia). Cardiolipin biosynthesis occurs mainly in the mitochondria, but there also exists an alternative synthesis route for CDP-diacylglycerol that takes place in the endoplasmic reticulum. This second route may supplement this pathway. All membrane-localized enzymes are coloured dark green in the image. First, dihydroxyacetone phosphate (or glycerone phosphate) from glycolysis is used by the cytosolic enzyme glycerol-3-phosphate dehydrogenase [NAD(+)] to synthesize sn-glycerol 3-phosphate. Second, the mitochondrial outer membrane enzyme glycerol-3-phosphate acyltransferase esterifies an acyl-group to the sn-1 position of sn-glycerol 3-phosphate to form 1-acyl-sn-glycerol 3-phosphate (lysophosphatidic acid or LPA). Third, the enzyme 1-acyl-sn-glycerol-3-phosphate acyltransferase converts LPA into phosphatidic acid (PA or 1,2-diacyl-sn-glycerol 3-phosphate) by esterifying an acyl-group to the sn-2 position of the glycerol backbone. PA is then transferred to the inner mitochondrial membrane to continue cardiolipin synthesis. Fourth, magnesium-dependent phosphatidate cytidylyltransferase catalyzes the conversion of PA into CDP-diacylglycerol. Fifth, CDP-diacylglycerol--glycerol-3-phosphate 3-phosphatidyltransferase synthesizes phosphatidylglycerophosphate (PGP). Sixth, phosphatidylglycerophosphatase and protein-tyrosine phosphatase dephosphorylates PGP to form phosphatidylglycerol (PG). Last, cardiolipin synthase catalyzes the synthesis of cardiolipin by transferring a phosphatidyl group from a second CDP-diacylglycerol to PG. It requires a divalent metal cation cofactor.

## Reactions among these elements
1. Dihydroxyacetone phosphate + NADH => Glycerol 3-phosphate + NAD; catalysed by Glycerol-3-phosphate dehydrogenase [NAD(+)], cytoplasmic (GPD1)
2. Docosahexaenoyl-CoA + Glycerol 3-phosphate => Coenzyme A + LysoPA(22:6(4Z,7Z,10Z,13Z,16Z,19Z)/0:0); catalysed by Glycerol-3-phosphate acyltransferase (GPAM)
3. LysoPA(22:6(4Z,7Z,10Z,13Z,16Z,19Z)/0:0) + Docosahexaenoyl-CoA => PA(22:6(4Z,7Z,10Z,13Z,16Z,19Z)/22:6(4Z,7Z,10Z,13Z,16Z,19Z)) + Coenzyme A; catalysed by 1-Acyl-sn-glycerol-3-phosphate acyltransferase epsilon (AGPAT5)
4. Cytidine triphosphate + PA(22:6(4Z,7Z,10Z,13Z,16Z,19Z)/22:6(4Z,7Z,10Z,13Z,16Z,19Z)) => Pyrophosphate + CDP-DG(22:6(4Z,7Z,10Z,13Z,16Z,19Z)/22:6(4Z,7Z,10Z,13Z,16Z,19Z)); catalysed by Phosphatidate cytidylyltransferase 2 (CDS2)
5. CDP-DG(22:6(4Z,7Z,10Z,13Z,16Z,19Z)/22:6(4Z,7Z,10Z,13Z,16Z,19Z)) + Glycerol 3-phosphate => PGP(22:6(4Z,7Z,10Z,13Z,16Z,19Z)/22:6(4Z,7Z,10Z,13Z,16Z,19Z)) + Cytidine monophosphate; catalysed by CDP-diacylglycerol--glycerol-3-phosphate 3-phosphatidyltransferase, mitochondrial (PGS1)

## Proteins
Glycerol-3-phosphate dehydrogenase [NAD(+)], cytoplasmic (GPD1, P21695); 1-Acyl-sn-glycerol-3-phosphate acyltransferase epsilon (AGPAT5, Q9NUQ2); Phosphatidate cytidylyltransferase 2 (CDS2, O95674); CDP-diacylglycerol--glycerol-3-phosphate 3-phosphatidyltransferase, mitochondrial (PGS1, Q32NB8); Phosphatidylglycerophosphatase and protein-tyrosine phosphatase 1 (PTPMT1, Q8WUK0); Cardiolipin synthase (CRLS1, Q9UJA2); Glycerol-3-phosphate acyltransferase

## Genes in the diagram
GPAM

## Metabolites
CDP-DG(22:6(4Z,7Z,10Z,13Z,16Z,19Z)/22:6(4Z,7Z,10Z,13Z,16Z,19Z)); Coenzyme A; Cytidine monophosphate; Cytidine triphosphate; Dihydroxyacetone phosphate; Docosahexaenoyl-CoA; Glycerol 3-phosphate; Hydrogen Ion; LysoPA(22:6(4Z,7Z,10Z,13Z,16Z,19Z)/0:0); NAD; NADH; PA(22:6(4Z,7Z,10Z,13Z,16Z,19Z)/22:6(4Z,7Z,10Z,13Z,16Z,19Z)); PG(16:0/16:0); PGP(22:6(4Z,7Z,10Z,13Z,16Z,19Z)/22:6(4Z,7Z,10Z,13Z,16Z,19Z)); Phosphate; Pyrophosphate; Water

## References
PMID 16678169, PMID 21173190, PMID 22409430, PMID 16460752, PMID 24549054, PMID 7772607, PMID 14702039, PMID 17974005